Galactose metabolism in Bifidobacterium scardovii JCM 12489 DSM 13734
Subsystem of EMBL GEMs Bifidobacterium scardovii JCM 12489 DSM 13734, a genome-scale metabolic model of Bifidobacterium scardovii JCM 12489 DSM 13734. It holds 4 reactions and 4 genes.
The model file names no subsystems; reactions are grouped by the subsystem or pathway that their identifiers have in BiGG, VMH, KEGG or MetaCyc, so a group may be only a fragment of its pathway.

- Alpha-D-Galactose 1-phosphate + H+ + UTP ⇌ Diphosphate + UDPgalactose in the cytosol. Galactose 1 phosphate uridylyltransferase (EC 2.7.7.64), encoded by galT or BBSC_RS08815.
- H2O + Raffinose → D-Galactose + Sucrose in the cytosol. Raffinose galactohydrolase (EC 3.2.1.22), encoded by BBSC_RS12405.
- H2O + Tryptophanyl-beta-D-glucuronide → D-Glucuronate + H+ + L-Tryptophan in the cytosol. Beta-glucuronidase (tryptophanyl), encoded by uidA.
- L-Tryptophan + UDP-D-glucuronate ⇌ UDP + Tryptophanyl-beta-D-glucuronide in the cytosol. Glucuronosyltransferase (tryptophanyl), no gene assigned.

Genes: galT, BBSC_RS08815, uidA, BBSC_RS12405